Valine, leucine and isoleucine biosynthesis in Ilumatobacter coccineus
Subsystem of 467094.0 (lanl/friendlyNets), a genome-scale metabolic model of Ilumatobacter coccineus. It holds 10 reactions and 9 genes.
The model file names no subsystems; reactions are grouped by the subsystem or pathway that their identifiers have in BiGG, VMH, KEGG or MetaCyc, so a group may be only a fragment of its pathway.

reaction | equation | compartment | EC | gene rule | PMID
acetyl-CoA:3-methyl-2-oxobutanoate C-acetyltransferase (thioester-hydrolysing, carboxymethyl-forming) | Acetyl-CoA + 3-Methyl-2-oxobutanoate + H2O => 2-Isopropylmalate + CoA + H+ | cytosol | 2.3.3.13, 4.1.3.12 | PIE31924.1 or PIE34259.1 | -
2-Isopropylmalate hydro-lyase | 2-Isopropylmalate <=> H2O + 2-Isopropylmaleate | cytosol | 4.2.1.33 | (PIE34239.1 and PIE34260.1) or PIE34260.1 or PIE34239.1 | -
3-Isopropylmalate hydro-lyase | 3-Isopropylmalate <=> 2-Isopropylmaleate + H2O | cytosol | 4.2.1.33 | (PIE34239.1 and PIE34260.1) or PIE34260.1 or PIE34239.1 | -
(R)-2,3-Dihydroxy-3-methylpentanoate:NADP+ oxidoreductase (isomerizing) | 2,3-Dihydroxy-3-methylvalerate + NADP <=> (R)-3-Hydroxy-3-methyl-2-oxopentanoate + NADPH + H+ | cytosol | 1.1.1.86 | PIE34454.1 | -
3-Isopropylmalate:NAD+ oxidoreductase | NAD + 3-Isopropylmalate <=> 2-isopropyl-3-oxosuccinate + NADH + H+ | cytosol | 1.1.1.85 | PIE34242.1 | -
2-Oxo-4-methyl-3-carboxypentanoate decarboxylation | H+ + 2-isopropyl-3-oxosuccinate => CO2 + 4MOP | cytosol | - | - | -
(2R,3S)-3-methylmalate:NAD+ oxidoreductase | 2-Oxobutyrate + NADH + CO2 <=> D-erythro-3-Methylmalate + NAD | cytosol | 1.1.1.85 | PIE34242.1 | -
(R)-2,3-Dihydroxy-3-methylbutanoate:NADP+ oxidoreductase (isomerizing) | 2,3-Dihydroxy-isovalerate + NADP <=> 2-Oxo-3-hydroxyisovalerate + NADPH + H+ | cytosol | 1.1.1.86 | PIE34454.1 | -
rxn05109 | H2O + Pyruvate + Acetyl-CoA => D-Citramalate + CoA + H+ | cytosol | 2.3.1.182 | PIE34254.1 | -
pyruvate:2-oxobutanoate acetaldehydetransferase (decarboxylating) | Pyruvate + H+ + 2-Oxobutyrate => 2-Aceto-2-hydroxybutanoate + CO2 | cytosol | 2.2.1.6 | PIE34453.1 or PIE34476.1 | -